D-Alanine metabolism in Mycobacterium massiliense str. GO 06
Subsystem of Path2Models BMID000000142760, a genome-scale metabolic model of Mycobacterium massiliense str. GO 06. It holds 2 reactions and 2 genes.
The model assigns no subsystems; reactions are grouped by the KEGG pathway of their KEGG reaction, so a group may be only a fragment of its pathway. Arrows are two-way because the pipeline did not curate directions.

- H(+) + D-alanyl-D-alanine + ADP + phosphate <=> 2 D-alanine zwitterion + ATP in the intracellular. D-alanine:D-alanine ligase (ADP-forming) (EC 6.3.2.4), encoded by MYCMA_1805. KEGG R01150.
- D-alanine zwitterion <=> L-alanine zwitterion in the intracellular. alanine racemase (EC 5.1.1.1), encoded by MYCMA_2054. KEGG R00401.

Genes: MYCMA_1805, MYCMA_2054